A KEGG organism pathway
Organism: Halomonas sp. 'Soap Lake #7' (Prokaryotes > Bacteria > other Gammaproteobacteria > Halomonas)
Derived from the reference map by orthology, which does not show that the pathway is active here.
Only part of this genome's gene assignments is listed here.

Reaction sequence 1 (genes listed for only part of it):
1. L-Lysine => 5-Aminopentanamide. Reaction R00449.
2. 5-Aminopentanamide => 5-Aminopentanoate. Reaction R02273.
3. 5-Aminopentanoate <=> 5-Oxopentanoate. 5-Aminopentanoate + 2-Oxoglutarate <=> 5-Oxopentanoate + L-Glutamate (R02274, EC 2.6.1.48). Catalysed by 4-aminobutyrate aminotransferase / (S)-3-amino-2-methylpropionate transaminase / 5-aminovalerate transaminase: B2G49_11390, B2G49_13030, B2G49_15410.
4. 5-Oxopentanoate <=> Glutarate. 5-Oxopentanoate + NAD+ + H2O <=> Glutarate + NADH + H+ (R02401, EC 1.2.1.20). Catalysed by succinate-semialdehyde dehydrogenase / glutarate-semialdehyde dehydrogenase: B2G49_02435, gabD (B2G49_06560), gabD (B2G49_11395), gabD (B2G49_15415), gabD (B2G49_17240).
5. Glutarate + 2-Oxoglutarate => (S)-2-Hydroxyglutarate + Succinate. Glutarate + 2-Oxoglutarate + Oxygen <=> (S)-2-Hydroxyglutarate + Succinate + CO2 (R12216, EC 1.14.11.64). Catalysed by glutarate dioxygenase: B2G49_06005.
6. (S)-2-Hydroxyglutarate => 2-Oxoglutarate. (S)-2-Hydroxyglutarate + Quinone <=> 2-Oxoglutarate + Hydroquinone (R12217, EC 1.1.5.13). Catalysed by (S)-2-hydroxyglutarate dehydrogenase: B2G49_06000, B2G49_13005.
7. From the product of step 4: Glutarate => Glutaryl-CoA. Reaction R13035.
8. Glutaryl-CoA => Crotonoyl-CoA. Glutaryl-CoA + Electron-transferring flavoprotein <=> Crotonoyl-CoA + Reduced electron-transferring flavoprotein + CO2 (R02488, EC 1.3.8.6). Catalysed by glutaryl-CoA dehydrogenase: B2G49_13015.
9. Crotonoyl-CoA => (S)-3-Hydroxybutanoyl-CoA. (S)-3-Hydroxybutanoyl-CoA <=> Crotonoyl-CoA + H2O (R03026, EC 4.2.1.17). Catalysed by enoyl-CoA hydratase: B2G49_16845; 3-hydroxyacyl-CoA dehydrogenase / enoyl-CoA hydratase / 3-hydroxybutyryl-CoA epimerase / enoyl-CoA isomerase: B2G49_09960.
10. (S)-3-Hydroxybutanoyl-CoA <=> Acetoacetyl-CoA. (S)-3-Hydroxybutanoyl-CoA + NAD+ <=> Acetoacetyl-CoA + NADH + H+ (R01975, EC 1.1.1.35). Catalysed by 3-hydroxyacyl-CoA dehydrogenase / enoyl-CoA hydratase / 3-hydroxybutyryl-CoA epimerase / enoyl-CoA isomerase: B2G49_09960.
11. Acetoacetyl-CoA => Acetyl-CoA. 2 Acetyl-CoA <=> CoA + Acetoacetyl-CoA (R00238, EC 2.3.1.9). Catalysed by acetyl-CoA C-acetyltransferase: B2G49_10000, B2G49_10110, B2G49_14610, B2G49_17515.

Further reactions:
* L-Lysine <=> D-Lysine (R00460, EC 5.1.1.10). Catalysed by amino-acid racemase: B2G49_02925; amino-acid racemase: B2G49_04535.
* Delta1-Piperideine-2-carboxylate => L-Pipecolate. L-Pipecolate + NADP+ <=> Delta1-Piperideine-2-carboxylate + NADPH + H+ (R02203, EC 1.5.1.21). Catalysed by delta1-piperideine-2-carboxylate reductase: B2G49_02290.
* L-2-Aminoadipate <=> 2-Oxoadipate. L-2-Aminoadipate + 2-Oxoglutarate <=> 2-Oxoadipate + L-Glutamate (R01939, EC 2.6.1.39). Catalysed by 2-aminoadipate transaminase: B2G49_16670.
* 2-Oxoadipate => (R)-2-Hydroxyglutarate. 2-Oxoadipate + Oxygen <=> (R)-2-Hydroxyglutarate + CO2 (R13011, EC 1.13.11.93). Catalysed by 2-oxoadipate dioxygenase/decarboxylase: B2G49_16660.
* [Dihydrolipoyllysine-residue succinyltransferase] S-glutaryldihydrolipoyllysine => Glutaryl-CoA. Glutaryl-CoA + Enzyme N6-(dihydrolipoyl)lysine <=> CoA + [Dihydrolipoyllysine-residue succinyltransferase] S-glutaryldihydrolipoyllysine (R02571, EC 2.3.1.61). Catalysed by 2-oxoglutarate dehydrogenase E2 component (dihydrolipoamide succinyltransferase): B2G49_03170.
* Enzyme N6-(dihydrolipoyl)lysine => Enzyme N6-(lipoyl)lysine. Enzyme N6-(dihydrolipoyl)lysine + NAD+ <=> Enzyme N6-(lipoyl)lysine + NADH + H+ (R07618, EC 1.8.1.4). Catalysed by dihydrolipoyl dehydrogenase: B2G49_03175, B2G49_17235.
* (S)-5-Amino-3-oxohexanoic acid => Acetoacetate + L-3-Aminobutyryl-CoA. (S)-5-Amino-3-oxohexanoic acid + Acetyl-CoA <=> L-3-Aminobutyryl-CoA + Acetoacetate (R10564, EC 2.3.1.247). Catalysed by 3-keto-5-aminohexanoate cleavage enzyme: B2G49_09445, B2G49_18190.
* 4-Trimethylammoniobutanal => 4-Trimethylammoniobutanoate. 4-Trimethylammoniobutanal + NAD+ + H2O <=> 4-Trimethylammoniobutanoate + NADH + H+ (R03283, EC 1.2.1.3). Catalysed by aldehyde dehydrogenase (NAD+): B2G49_15590, B2G49_15635, B2G49_18605.

The pathway described above: Lysine degradation - Halomonas sp. 'Soap Lake #7'
KEGG pathway haso00310
Class: Metabolism > Amino acid metabolism
